One subsystem of KBase model GCF_000021685.1, a genome-scale metabolic model of Thermomicrobium roseum DSM 5159: 11 reactions and 13 genes.
The model file names no subsystems; reactions are grouped by the subsystem or pathway that their identifiers have in BiGG, VMH, KEGG or MetaCyc, so a group may be only a fragment of its pathway.

1. L-Alanine:NAD+ oxidoreductase (deaminating), EC 1.4.1.1
   H2O + NAD + L-Alanine <=> NADH + NH3 + Pyruvate + H+  (cytosol)
   Genes: TRD_RS04875
   KEGG R00396

2. L-Citrulline:L-aspartate ligase (AMP-forming), EC 6.3.4.5
   ATP + L-Aspartate + Citrulline <=> PPi + AMP + 2 H+ + L-Argininosuccinate  (cytosol)
   Genes: TRD_RS13070
   KEGG R01954

3. 2-(Nomega-L-arginino)succinate arginine-lyase (fumarate-forming), EC 4.3.2.1
   L-Argininosuccinate <=> L-Arginine + Fumarate  (cytosol)
   Genes: TRD_RS04195 and TRD_RS00800
   KEGG R01086

4. L-Aspartate:ammonia ligase (AMP-forming), EC 6.3.1.1, 6.3.5.4
   ATP + NH3 + L-Aspartate => PPi + AMP + 2 H+ + L-Asparagine  (cytosol)
   KEGG R00483

5. L-glutamine:D-fructose-6-phosphate isomerase (deaminating), EC 2.6.1.16
   L-Glutamine + D-fructose-6-phosphate <=> L-Glutamate + D-Glucosamine phosphate  (cytosol)
   Genes: TRD_RS03395
   KEGG R00768

6. L-Glutamate:NAD+ oxidoreductase (deaminating), EC 1.4.1.2, 1.4.1.3, 1.4.1.4
   H2O + NAD + L-Glutamate <=> NADH + NH3 + 2-Oxoglutarate + H+  (cytosol)
   Genes: TRD_RS06895
   KEGG R00243

7. L-Glutamate:NADP+ oxidoreductase (deaminating), EC 1.4.1.3, 1.4.1.4
   H2O + NADP + L-Glutamate <=> NADPH + NH3 + 2-Oxoglutarate + H+  (cytosol)
   Genes: TRD_RS06895
   KEGG R00248

8. L-Aspartate:2-oxoglutarate aminotransferase, EC 2.6.1.1
   2-Oxoglutarate + L-Aspartate <=> L-Glutamate + Oxaloacetate  (cytosol)
   Genes: TRD_RS11240 and TRD_RS06105 and TRD_RS12840
   KEGG R00355

9. L-Glutamate:ammonia ligase (ADP-forming), EC 6.3.1.2
   ATP + NH3 + L-Glutamate => ADP + Phosphate + L-Glutamine + H+  (cytosol)
   Genes: TRD_RS07290 and TRD_RS07285
   KEGG R00253

10. L-Glutamine amidohydrolase, EC 3.5.1.2, 3.5.1.38, 6.3.5.4
   H2O + L-Glutamine => NH3 + L-Glutamate  (cytosol)
   Genes: TRD_RS02110
   KEGG R00256

11. L-Glutamate:NADP+ oxidoreductase (transaminating), EC 1.4.1.13
   NADP + 2 L-Glutamate <=> NADPH + 2-Oxoglutarate + L-Glutamine + H+  (cytosol)
   Genes: TRD_RS05130
   KEGG R00114

Genes: TRD_RS04195, TRD_RS00800, TRD_RS03395, TRD_RS06895, TRD_RS07290, TRD_RS07285, TRD_RS02110, TRD_RS04875, TRD_RS11240, TRD_RS06105, TRD_RS12840, TRD_RS13070, TRD_RS05130

Subsystem: Alanine, aspartate and glutamate metabolism